One subsystem of 699034.5 (emmamglass/PATHGENN), a genome-scale metabolic model of Clostridioides difficile BI1: 20 reactions and 24 genes.
The model file names no subsystems; reactions are grouped by the subsystem or pathway that their identifiers have in BiGG, VMH, KEGG or MetaCyc, so a group may be only a fragment of its pathway.
Gene identifiers with a prefix, such as cdc:CD196_1757, appear to be sequence matches in KEGG and can belong to other species.

reaction | equation | compartment | EC | gene rule | PMID
Shikimate 5-Dehydrogenase | Shikimate + NADP <-> 3-Dehydroshikimate + NADPH + H+ | cytosol | 1.1.1.25, 1.1.1.282 | cdc:CD196_1757 or fpla:A4U99_01790 or ptp:RCA23_c30470 or cdc:CD196_2549 | -
3-DEHYDROQUINATE-DEHYDRATASE-RXN | 5-Dehydroquinate <-> H2O + 3-Dehydroshikimate | cytosol | 4.2.1.10 | cdc:CD196_2081 | -
shikimate:NAD+ 3-oxidoreductase | NAD + Shikimate <-> NADH + H+ + 3-Dehydroshikimate | cytosol | 1.1.1.-, 1.1.1.282 | cdc:CD196_2549 | -
L-arogenate:2-oxoglutarate aminotransferase | Pretyrosine + Oxaloacetate <-> Prephenate + L-Aspartate | cytosol | 2.6.1.57, 2.6.1.78 | cdc:CD196_2223 or mdv:C5Q96_00430 | -
Prephenate Dehydratase | H+ + Prephenate -> H2O + CO2 + Phenylpyruvate | cytosol | 4.2.1.51, 4.2.1.91 | lne:FZC33_18180 or spt:SPA1000 or cdc:CD196_1756 or alq:C7Y71_000395 or dho:Dia5BBH33_14200 or fva:FV113G1_16900 | -
Prephenate Dehydrogenase | NAD + Prephenate -> NADH + CO2 + p-hydroxyphenylpyruvate | cytosol | 1.3.1.12 | cdf:CD630_18390 | -
L-Arogenate hydro-lyase (decarboxylating) | H+ + Pretyrosine -> H2O + CO2 + L-Phenylalanine | cytosol | 4.2.1.51, 4.2.1.91 | lne:FZC33_18180 or spt:SPA1000 or cdc:CD196_1756 or alq:C7Y71_000395 or dho:Dia5BBH33_14200 or fva:FV113G1_16900 | -
(1S,2R)-1-C-(Indol-3-Yl)Glycerol 3-Phosphate D-Glyceraldehyde-3-Phosphate-Lyase | Indoleglycerol phosphate <-> indol + Glyceraldehyde3-phosphate | cytosol | 4.1.2.8, 4.2.1.20 | cst:CLOST_1979 | -
L-Serine hydro-lyase (adding indoleglycerol-phosphate) | L-Serine + indol -> L-Tryptophan + H2O | cytosol | 4.2.1.122, 4.2.1.20 | cst:CLOST_1979 | -
Dahpsyn-Rxn.N | H2O + Phosphoenolpyruvate + D-Erythrose4-phosphate -> Phosphate + DAHP | cytosol | 2.5.1.54, 4.1.2.15 | cdc:CD196_1752 or cdc:CD196_1325 | -
3-Dehydroquinate-Synthase-Rxn.D | DAHP -> 5-Dehydroquinate + Phosphate | cytosol | 4.2.3.4 | cdf:CD630_18330 | -
L-quinate:NADP+ 3-oxidoreductase | Quinate + NADP <-> NADPH + H+ + 5-Dehydroquinate | cytosol | 1.1.1.282 | cdc:CD196_2549 | -
L-Quinate:Nad+ 3-Oxidoreductase | Quinate + NAD <-> 5-Dehydroquinate + NADH + H+ | cytosol | 1.1.1.24, 1.1.1.282 | cdc:CD196_2549 | -
ATP:shikimate 3-phosphotransferase | ATP + Shikimate <-> ADP + H+ + 3-phosphoshikimate | cytosol | 2.7.1.71 | cdf:CD630_18380 | -
3-Phosphoshikimate 1-Carboxyvinyltransferase | 3-phosphoshikimate + Phosphoenolpyruvate -> Phosphate + 5-O--1-Carboxyvinyl-3-phosphoshikimate | cytosol | 2.5.1.19 | cdc:CD196_1754 | -
Chorismate Synthase | 5-O--1-Carboxyvinyl-3-phosphoshikimate -> Phosphate + Chorismate | cytosol | 4.2.3.5 | cdc:CD196_1755 | -
ANS | L-Glutamine + Chorismate -> Anthranilate + Pyruvate + L-Glutamate + H+ | cytosol | 4.1.3.27 | sen:SACE_5354 or bba:Bd0234 | -
ANPRT | Anthranilate + PRPP -> N-5-phosphoribosyl-anthranilate + PPi + H+ | cytosol | 2.4.2.18 | daa:AKL17_1428 | -
Chorismate Pyruvate-Lyase (Amino-Accepting; Anthranilate-Forming) | NH3 + Chorismate -> H2O + Pyruvate + H+ + Anthranilate | cytosol | 4.1.3.27 | sen:SACE_5354 or bba:Bd0234 | -
Chorismate Mutase | Chorismate -> Prephenate | cytosol | 5.4.99.5 | cdc:CD196_1756 | -

Genes: cdc:CD196_1755, sen:SACE_5354, bba:Bd0234, cdc:CD196_1754, cdf:CD630_18330, cdc:CD196_1757, fpla:A4U99_01790, ptp:RCA23_c30470, cdc:CD196_2549, cdc:CD196_2223, mdv:C5Q96_00430, lne:FZC33_18180, spt:SPA1000, cdc:CD196_1756, alq:C7Y71_000395, dho:Dia5BBH33_14200, fva:FV113G1_16900, cst:CLOST_1979, cdf:CD630_18390, cdc:CD196_1752, cdc:CD196_1325, daa:AKL17_1428, cdf:CD630_18380, cdc:CD196_2081

Subsystem: Phenylalanine, tyrosine and tryptophan biosynthesis